pyridoxal 5'-phosphate salvage II (plants) in an organism or community that the file does not name
Subsystem of output_orthofinder_from_IAI1 (PaulineGHG/aucomana), a genome-scale metabolic model of an organism or community that the file does not name. It holds 6 reactions and 4 genes.

reaction | equation | compartment | EC | gene rule | PMID
PNKIN-RXN: pyridoxal-pyridoxamine kinase/hydroxymethylpyrimidine kinase | ATP + pyridoxine => H+ + ADP + pyridoxine 5'-phosphate | cytosol | - | (SF2473) or (SF1661) | -
PNPOXI-RXN: pyridoxine 5'-phosphate oxidase | dioxygen + pyridoxine 5'-phosphate => hydrogen peroxide + pyridoxal 5'-phosphate | cytosol | - | SF1663 | -
3.1.3.74-RXN: thiamin pyrimidine pyrophosphate hydrolase | pyridoxal 5'-phosphate + H2O => pyridoxal + phosphate | cytosol | - | SF0391 | -
PYRIDOXKIN-RXN: pyridoxal-pyridoxamine kinase/hydroxymethylpyrimidine kinase | pyridoxal + ATP => pyridoxal 5'-phosphate + H+ + ADP | cytosol | - | (SF2473) or (SF1661) | -
PYRAMKIN-RXN: pyridoxal-pyridoxamine kinase/hydroxymethylpyrimidine kinase | ATP + pyridoxamine => H+ + ADP + pyridoxamine 5'-phosphate | cytosol | - | (SF2473) or (SF1661) | -
PMPOXI-RXN: pyridoxine 5'-phosphate oxidase | dioxygen + H2O + pyridoxamine 5'-phosphate => ammonium + hydrogen peroxide + pyridoxal 5'-phosphate | cytosol | - | SF1663 | -